Ubiquinone and other terpenoid-quinone biosynthesis in Bacillus cereus IS845 00
Subsystem of AGORA2 Bacillus cereus IS845 00, a genome-scale metabolic model of Bacillus cereus IS845 00, version 2.01. It holds 26 reactions and 16 genes.

reaction | equation | compartment | EC | gene rule | PMID
Chorismate pyruvate lyase | chorismate => 4-hydroxybenzoate + Pyruvate | cytosol | 4.1.3.40 | - | -
Hydroxybenzoate octaprenyltransferase | 4-hydroxybenzoate + all-trans-Octaprenyl diphosphate => 3-Octaprenyl-4-hydroxybenzoate + Diphosphate | cytosol | 2.5.1.39 | - | -
Octaprenyl-hydroxybenzoate decarboxylase | 3-Octaprenyl-4-hydroxybenzoate + proton => 2-Octaprenylphenol + Carbon dioxide | cytosol | 4.1.1.- | - | -
2-Octaprenylphenol hydroxylase (anaerobic) | 2-Octaprenylphenol + 2 ATP + 3 Water + Nicotinamide adenine dinucleotide => 2-Octaprenyl-6-hydroxyphenol + 2 ADP + 3 proton + Nicotinamide adenine dinucleotide - reduced + 2 hydrogenphosphate | cytosol | - | - | -
2-octaprenyl-6-hydroxyphenol methylase | 2-Octaprenyl-6-hydroxyphenol + S-Adenosyl-L-methionine => 2-Octaprenyl-6-methoxyphenol + S-Adenosyl-L-homocysteine + proton | cytosol | 2.1.1.222, 2.1.1.64 | IGS_RS23145 or WP_000428846.1 | -
2-octaprenyl-6-methoxyphenol hydroxylase (anaerobic) | 2-Octaprenyl-6-methoxyphenol + 2 ATP + 3 Water + Nicotinamide adenine dinucleotide => 2-Octaprenyl-6-methoxy-1,4-benzoquinol + 2 ADP + 3 proton + Nicotinamide adenine dinucleotide - reduced + 2 hydrogenphosphate | cytosol | 1.14.13.- | - | -
2-Octaprenyl-6-methoxy-benzoquinol methylase | 2-Octaprenyl-6-methoxy-1,4-benzoquinol + S-Adenosyl-L-methionine => 2-Octaprenyl-3-methyl-6-methoxy- 1,4-benzoquinol + S-Adenosyl-L-homocysteine + proton | cytosol | 2.1.1.201 | - | -
2-Octaprenyl-3-methyl-6-methoxy-1,4-benzoquinol hydroxylase (anaerobic) | 2-Octaprenyl-3-methyl-6-methoxy- 1,4-benzoquinol + 2 ATP + 3 Water + Nicotinamide adenine dinucleotide => 2-Octaprenyl-3-methyl-5-hydroxy-6-methoxy-1,4-benzoquinol + 2 ADP + 3 proton + Nicotinamide adenine dinucleotide - reduced + 2 hydrogenphosphate | cytosol | 1.14.13.- | - | -
3-Dimethylubiquinonol 3-methyltransferase | 2-Octaprenyl-3-methyl-5-hydroxy-6-methoxy-1,4-benzoquinol + S-Adenosyl-L-methionine => S-Adenosyl-L-homocysteine + proton + Ubiquinol-8 | cytosol | 2.1.1.64 | - | -
S-adenosylmethione,2-demthylmenaquinone methyltransferase (menaquinone 7) | S-Adenosyl-L-homocysteine + Menaquinol 7 + Nicotinamide adenine dinucleotide phosphate => 2-Demethylmenaquinone 7 + S-Adenosyl-L-methionine + Nicotinamide adenine dinucleotide phosphate - reduced | cytosol | - | - | -
1,4-dihydroxy-2-naphthoate polyprenyltransferase | 2-Demethylmenaquinone 7 + Carbon dioxide + Nicotinamide adenine dinucleotide - reduced + Diphosphate => 1,4-Dihydroxy-2-naphthoate + all-trans-Heptaprenyl diphosphate + Nicotinamide adenine dinucleotide | cytosol | 2.5.1.74 | - | -
1,4-dihydroxy-2-naphthoate octaprenyltransferase (EC 2.5.1.74) | 1,4-Dihydroxy-2-naphthoate + Phytyl diphosphate <=> Carbon dioxide + Demethylphylloquinone + proton + Diphosphate | cytosol | 2.5.1.74 | WP_000425748.1 | -
2-heptaprenyl-1,4-naphthoquinone methyltransferase (EC 2.1.1.163) | S-Adenosyl-L-methionine + Demethylphylloquinone <=> S-Adenosyl-L-homocysteine + proton + phylloquinone | cytosol | 2.1.1.- | (IGS_RS16005 or IGS_RS11020) or (WP_000428846.1 or IGS_RS23145) | -
1,4-dihydroxy-2-naphthoate octaprenyltransferase | 1,4-Dihydroxy-2-naphthoate + all-trans-Octaprenyl diphosphate => 2-Demethylmenaquinone 8 + Carbon dioxide + proton + Diphosphate | cytosol | - | 1053214.3.934.peg | -
S-adenosylmethione:2-demthylmenaquinone methyltransferase (menaquinone 8) | 2-Demethylmenaquinone 8 + S-Adenosyl-L-methionine => S-Adenosyl-L-homocysteine + proton + Menaquinone 8 | cytosol | - | IGS_RS11020 or IGS_RS16005 | -
1,4-dihydroxy-2-naphthoate octaprenyltransferase | 1,4-Dihydroxy-2-naphthoate + proton + all-trans-Octaprenyl diphosphate => 2-Demethylmenaquinol 8 + Carbon dioxide + Diphosphate | cytosol | 2.5.1.74 | WP_000425748.1 | -
S-adenosylmethione:2-demthylmenaquinole methyltransferase (menaquinone 8) | 2-Demethylmenaquinol 8 + S-Adenosyl-L-methionine => S-Adenosyl-L-homocysteine + proton + Menaquinol 8 | cytosol | 2.1.1.163 | - | -
2 succinyl 6 hydroxy 2 4 cyclohexadiene 1 carboxylate synthase | 2-Oxoglutarate + proton + Isochorismate <=> 2-Succinyl-6-hydroxy-2,4-cyclohexadiene-1-carboxylate + Carbon dioxide + Pyruvate | cytosol | 4.2.99.20, 2.2.1.9 | - | -
O-succinylbenzoate-CoA synthase | 2-Succinyl-6-hydroxy-2,4-cyclohexadiene-1-carboxylate => Water + o-Succinylbenzoate | cytosol | 4.2.1.- | 1053214.3.927.peg | -
o-succinylbenzoate-CoA ligase | ATP + Coenzyme A + o-Succinylbenzoate => AMP + Diphosphate + O-Succinylbenzoyl-CoA | cytosol | 6.2.1.26 | 1053214.3.928.peg | -
1,4-dihydroxy-2-naphthoyl-CoA synthase | proton + O-Succinylbenzoyl-CoA => 1,4-Dihydroxy-2-naphthoyl-CoA + Water | cytosol | - | IGS_RS04615 or (IGS_RS19750 or WP_000775430.1) | -
1,4-dihydroxy-2-naphthoyl-CoA hydrolase | 1,4-Dihydroxy-2-naphthoyl-CoA + Water => Coenzyme A + 1,4-Dihydroxy-2-naphthoate + proton | cytosol | - | 1053214.3.971.peg | -
naphthoate synthase | O-Succinylbenzoyl-CoA => Coenzyme A + 1,4-Dihydroxy-2-naphthoate | cytosol | 4.1.3.36 | 1053214.3.930.peg | -
isochorismate synthase | chorismate <=> Isochorismate | cytosol | 5.4.99.6 | 1053214.3.933.peg | -
2-succinyl-5-enolpyruvyl-6-hydroxy-3-cyclohexene-1-carboxylic-acid synthase | 2-Oxoglutarate + proton + Isochorismate => 2-Succinyl-5-enolpyruvyl-6-hydroxy-3-cyclohexene-1-carboxylate + Carbon dioxide | cytosol | 2.2.1.9 | 1053214.3.932.peg | -
2-succinyl-6-hydroxy-2,4-cyclohexadiene-1-carboxylate synthase | 2-Succinyl-5-enolpyruvyl-6-hydroxy-3-cyclohexene-1-carboxylate => 2-Succinyl-6-hydroxy-2,4-cyclohexadiene-1-carboxylate + Pyruvate | cytosol | 4.2.99.20 | 1053214.3.931.peg | -

Genes: IGS_RS11020, IGS_RS16005, WP_000425748.1, 1053214.3.934.peg, IGS_RS04615, IGS_RS19750, WP_000775430.1, 1053214.3.933.peg, 1053214.3.971.peg, 1053214.3.930.peg, IGS_RS23145, WP_000428846.1, 1053214.3.932.peg, 1053214.3.931.peg, 1053214.3.928.peg, 1053214.3.927.peg